alpha-Linolenic acid metabolism in Desulfobacca acetoxidans (strain ATCC 700848 / DSM 11109 / ASRB2)
Subsystem of Path2Models BMID000000140546, a genome-scale metabolic model of Desulfobacca acetoxidans (strain ATCC 700848 / DSM 11109 / ASRB2). It holds 6 reactions and 3 genes.
The model assigns no subsystems; reactions are grouped by the KEGG pathway of their KEGG reaction, so a group may be only a fragment of its pathway. Arrows are two-way because the pipeline did not curate directions.

- H2O + OPC8-trans-2-enoyl-CoA ⇌ OPC8-3-hydroxyacyl-CoA in the intracellular. R07889 (EC 4.2.1.17, 4.2.1.74), encoded by MetaCyc_GHK9_1613_MONOMER or MetaCyc_GHK9_2902_MONOMER. KEGG R07889.
- H(+) + NADH(2-) + OPC8-3-ketoacyl-CoA ⇌ OPC8-3-hydroxyacyl-CoA + NAD(+) in the intracellular. R07890 (EC 1.1.1.211, 1.1.1.35), encoded by MetaCyc_GHK9_1986_MONOMER. KEGG R07890.
- H(+) + NADH(2-) + OPC4-3-ketoacyl-CoA ⇌ OPC4-3-hydroxyacyl-CoA + NAD(+) in the intracellular. R07898 (EC 1.1.1.211, 1.1.1.35), encoded by MetaCyc_GHK9_1986_MONOMER. KEGG R07898.
- H2O + OPC4-trans-2-enoyl-CoA ⇌ OPC4-3-hydroxyacyl-CoA in the intracellular. R07897 (EC 4.2.1.17, 4.2.1.74), encoded by MetaCyc_GHK9_1613_MONOMER or MetaCyc_GHK9_2902_MONOMER. KEGG R07897.
- H(+) + NADH(2-) + OPC6-3-ketoacyl-CoA ⇌ OPC6-3-hydroxyacyl-CoA + NAD(+) in the intracellular. R07894 (EC 1.1.1.211, 1.1.1.35), encoded by MetaCyc_GHK9_1986_MONOMER. KEGG R07894.
- H2O + OPC6-trans-2-enoyl-CoA ⇌ OPC6-3-hydroxyacyl-CoA in the intracellular. R07893 (EC 4.2.1.17, 4.2.1.74), encoded by MetaCyc_GHK9_1613_MONOMER or MetaCyc_GHK9_2902_MONOMER. KEGG R07893.

Genes: MetaCyc_GHK9_1613_MONOMER, MetaCyc_GHK9_2902_MONOMER, MetaCyc_GHK9_1986_MONOMER